Phospholipid Biosynthesis CL(16:1(9Z)/16:0/19:0cycw7/19:0cycw7) (SMP0121834, PW123142)

Organism: Pseudomonas aeruginosa
Category: Metabolite Pathway / Metabolic
Propagated by homology from SMP0001524

Summary
Phospholipids are membrane components in P. aeruginosa. All phospholipids contain sn-glycerol-3-phosphate esterified with fatty acids at the sn-1 and sn-2 positions. The reaction starts from a glycerone phosphate (dihydroxyacetone phosphate) produced in glycolysis. The glycerone phosphate is transformed into an sn-glycerol 3-phosphate (glycerol 3 phosphate) by NADPH-driven glycerol-3-phosphate dehydrogenase. sn-Glycerol 3-phosphate is transformed to a 1-acyl-sn-glycerol 3-phosphate (lysophosphatidic acid). This can be achieved by an sn-glycerol-3-phosphate acyltransferase that interacts either with a long-chain acyl-CoA or with an acyl-[acp]. The 1-acyl-sn-glycerol 3-phosphate is transformed into a 1,2-diacyl-sn-glycerol 3-phosphate (phosphatidic acid) through a 1-acylglycerol-3-phosphate O-acyltransferase. This compound is then converted into a CPD-diacylglycerol through a CTP phosphatidate cytididyltransferase. CPD-diacylglycerol can be transformed either into an L-1-phosphatidylserine or an L-1-phosphatidylglycerol-phosphate through a phosphatidylserine synthase or a phosphatidylglycerophosphate synthase, respectively. The L-1-phosphatidylserine transforms into L-1-phosphatidylethanolamine through a phosphatidylserine decarboxylase. On the other hand, L-1-phosphatidylglycerol-phosphate gets transformed into an L-1-phosphatidyl-glycerol through a phosphatidylglycerophosphatase. These 2 products combine to produce a cardiolipin and an ethanolamine. The L-1 phosphatidyl-glycerol can also interact with cardiolipin synthase resulting in a glycerol and a cardiolipin.

Proteins
Cardiolipin synthase A (clsA, B7V5T6); acyl-[acp]; Phosphatidylserine decarboxylase proenzyme (psd, A6VD70); Glycerol-3-phosphate acyltransferase (plsB, B7V2U0)

Metabolites
CDP-DG(16:1(9Z)/16:0); CDP-DG(19:0cycw7/19:0cycw7); CL(16:1(9Z)/16:0/19:0cycw7/19:0cycw7); Carbon dioxide; Coenzyme A; Cytidine monophosphate; Cytidine triphosphate; Dihydroxyacetone phosphate; Ethanolamine; Glycerol; Glycerol 3-phosphate; Hydrogen Ion; L-Serine; LPA(16:1(9Z)/0:0); NADP; NADPH; PA(16:1(9Z)/16:0); PE(16:1(9Z)/16:0); PG(16:1(9Z)/16:0); PG(19:0cycw7/19:0cycw7); PGP(19:0cycw7/19:0cycw7); PS(16:1(9Z)/16:0); Palmitoleyl-CoA; Palmityl-CoA; Phosphate; Pyrophosphate; Water; a holo-[acyl-carrier protein]

Reactions
1. Dihydroxyacetone phosphate + Hydrogen Ion + NADPH => NADP + Glycerol 3-phosphate; enzyme: glycerol-3-phosphate dehydrogenase (aerobic); EC 1.1.1.94
2. Palmitoleyl-CoA + Glycerol 3-phosphate => Coenzyme A + LPA(16:1(9Z)/0:0); enzyme: Glycerol-3-phosphate acyltransferase (plsB)
3. LPA(16:1(9Z)/0:0) + Palmityl-CoA => Coenzyme A + PA(16:1(9Z)/16:0)
4. Cytidine triphosphate + Hydrogen Ion + PA(16:1(9Z)/16:0) => CDP-DG(16:1(9Z)/16:0) + Pyrophosphate
5. L-Serine + CDP-DG(16:1(9Z)/16:0) => Cytidine monophosphate + Hydrogen Ion + PS(16:1(9Z)/16:0)
6. Hydrogen Ion + PS(16:1(9Z)/16:0) => PE(16:1(9Z)/16:0) + Carbon dioxide; enzyme: Phosphatidylserine decarboxylase proenzyme (psd)
7. LPA(16:1(9Z)/0:0) + acyl-[acp] => a holo-[acyl-carrier protein] + PA(16:1(9Z)/16:0); EC 2.3.1.51
8. acyl-[acp] + Glycerol 3-phosphate => a holo-[acyl-carrier protein] + LPA(16:1(9Z)/0:0); enzyme: Glycerol-3-phosphate acyltransferase (plsB); EC 2.3.1.15
9. CDP-DG(19:0cycw7/19:0cycw7) + Glycerol 3-phosphate => Cytidine monophosphate + Hydrogen Ion + PGP(19:0cycw7/19:0cycw7); EC 2.7.8.5
10. Water + PGP(19:0cycw7/19:0cycw7) => PG(19:0cycw7/19:0cycw7) + Phosphate; enzyme: phosphatidylglycerophosphatase
11. PG(19:0cycw7/19:0cycw7) + PG(16:1(9Z)/16:0) => Glycerol + CL(16:1(9Z)/16:0/19:0cycw7/19:0cycw7); enzyme: cardiolipin synthase (clsA); EC 2.7.8.-
12. PE(16:1(9Z)/16:0) + PG(19:0cycw7/19:0cycw7) => Ethanolamine + CL(16:1(9Z)/16:0/19:0cycw7/19:0cycw7)

Linked pathways
Glycolysis and Pyruvate Dehydrogenase (SMP0000807) via Dihydroxyacetone phosphate

References
PMID 17038190, PMID 28767643, PMID 8654980, PMID 10984043, PMID 19047519